# Metabolic pathways - Streptantibioticus cattleyicolor NRRL 8057 = DSM 46488 (part 6 of 9)
KEGG pathway scy01100
Organism: Streptantibioticus cattleyicolor NRRL 8057 = DSM 46488 (Prokaryotes > Bacteria > Actinomycetota > Streptantibioticus)
Projected from a reference pathway through KEGG orthologs, so not all of it need apply to this organism.

## Further reactions
- (6Z,9Z,12Z,15Z,18Z)-Tetracosapentaenoyl-CoA => (2E,6Z,9Z,12Z,15Z,18Z)-Tetracosahexaenoyl-CoA. (6Z,9Z,12Z,15Z,18Z)-Tetracosapentaenoyl-CoA + Oxygen <=> (2E,6Z,9Z,12Z,15Z,18Z)-Tetracosahexaenoyl-CoA + Hydrogen peroxide (R07950, EC 1.3.3.6). Catalysed by acyl-CoA oxidase: SCATT_p05130.
- Pentalenene <=> Pentalen-13-al. Pentalenene + 4 Reduced ferredoxin + 4 H+ + 2 Oxygen <=> Pentalen-13-al + 4 Oxidized ferredoxin + 3 H2O (R09814, EC 1.14.15.32). Catalysed by pentalenene oxygenase: SCATT_p16540.
- Anthraniloyl-CoA <=> 2-Methylquinolin-4-ol. Anthraniloyl-CoA + 2 Malonyl-CoA <=> 2-Methylquinolin-4-ol + 3 CO2 + 3 CoA (R12049, EC 2.3.1.-). Catalysed by acyl carrier protein: SCATT_14940, SCATT_42590, SCATT_54610, SCATT_56080, SCATT_p04210, SCATT_p04700.
- Indoleglycerol phosphate <=> Indole. Indoleglycerol phosphate <=> Indole + D-Glyceraldehyde 3-phosphate (R02340, EC 4.2.1.20). Catalysed by tryptophan synthase alpha chain: SCATT_11540; tryptophan synthase beta chain: SCATT_11550.
- Acetate <=> Acetyl-CoA. ATP + Acetate + CoA <=> AMP + Diphosphate + Acetyl-CoA (R00235, EC 6.2.1.1). Catalysed by acetyl-CoA synthetase: SCATT_28630, SCATT_47620.
- D-Glucose 1-phosphate <=> UDP-glucose. UTP + D-Glucose 1-phosphate <=> Diphosphate + UDP-glucose (R00289, EC 2.7.7.9). Catalysed by UTP--glucose-1-phosphate uridylyltransferase: SCATT_21770, SCATT_57960.
- 5,10-Methylenetetrahydrofolate <=> 5-Methyltetrahydrofolate. 5-Methyltetrahydrofolate + NAD+ <=> 5,10-Methylenetetrahydrofolate + NADH + H+ (R07168, EC 1.5.1.54). Catalysed by methylenetetrahydrofolate reductase (NADH): SCATT_12240.
- 2-Oxo-3-hydroxy-4-phosphobutanoate <=> O-Phospho-4-hydroxy-L-threonine. O-Phospho-4-hydroxy-L-threonine + 2-Oxoglutarate <=> 2-Oxo-3-hydroxy-4-phosphobutanoate + L-Glutamate (R05085, EC 2.6.1.52). Catalysed by phosphoserine aminotransferase: SCATT_23870.
- Pyridoxine phosphate <=> Pyridoxal phosphate. Pyridoxine phosphate + Oxygen <=> Hydrogen peroxide + Pyridoxal phosphate (R00278, EC 1.4.3.5). Catalysed by pyridoxamine 5'-phosphate oxidase: SCATT_07060, SCATT_23830.
- L-4-Hydroxyphenylglycine + L-Arginine + L-Serine <=> Nocardicin G. 5 ATP + 3 L-4-Hydroxyphenylglycine + L-Arginine + L-Serine + H2O <=> 5 AMP + 5 Diphosphate + Nocardicin G + L-4-Hydroxyphenylglycyl-L-arginine (R10880). Catalysed by MbtH protein: SCATT_26740, SCATT_p11170, SCATT_p15650.
- O-Phospho-L-serine <=> N-[(2S)-2-Amino-2-carboxyethyl]-L-glutamate. O-Phospho-L-serine + L-Glutamate <=> N-[(2S)-2-Amino-2-carboxyethyl]-L-glutamate + Orthophosphate (R11705, EC 2.5.1.140). Catalysed by N-(2-amino-2-carboxyethyl)-L-glutamate synthase: SCATT_26750.
- Cadaverine <=> 5-Aminopentanal. Cadaverine + 2-Oxoglutarate <=> 5-Aminopentanal + L-Glutamate (R12214, EC 2.6.1.82). Catalysed by putrescine aminotransferase: SCATT_55890.
- Thiamin monophosphate <=> Thiamine. Thiamin monophosphate + H2O <=> Thiamine + Orthophosphate (R02135, EC 3.1.3.100). Catalysed by ribosome biogenesis GTPase / thiamine phosphate phosphatase: SCATT_40660, SCATT_47320.
- 2-trans,6-trans-Farnesal <=> Farnesoic acid. 2-trans,6-trans-Farnesal + NAD+ + H2O <=> Farnesoic acid + NADH + H+ (R08146, EC 1.2.1.3). Catalysed by aldehyde dehydrogenase (NAD+): SCATT_09150, SCATT_14190, SCATT_37930, SCATT_54090, SCATT_p02470, SCATT_p10990.
- (S)-Malate <=> Glyoxylate. (S)-Malate + CoA <=> Acetyl-CoA + H2O + Glyoxylate (R00472, EC 2.3.3.9). Catalysed by malate synthase: SCATT_47770.
- Maleic acid <=> Fumarate (R01087, EC 5.2.1.1). Catalysed by maleate isomerase: SCATT_28210, SCATT_54680.
- L-Threonine <=> 2-Oxobutanoate. L-Threonine <=> 2-Oxobutanoate + Ammonia (R00996, EC 4.3.1.19). Catalysed by threonine dehydratase: SCATT_38290.
- (Gal)1 (GlcNAc)2 (S)1 <=> (Gal)1 (GlcNAc)1 (S)1. G13074 + H2O <=> G01391 + N-Acetyl-D-glucosamine (R07809, EC 3.2.1.52). Catalysed by hexosaminidase: SCATT_19580, SCATT_44950.
- (Gal)1 (GlcNAc)2 (S)2 <=> (Gal)1 (GlcNAc)1 (S)1. G13073 + H2O <=> G01391 + N-Acetyl-D-glucosamine 6-sulfate (R07810, EC 3.2.1.52). Catalysed by hexosaminidase: SCATT_19580, SCATT_44950.
- L-Cystathionine <=> L-Cysteine. L-Cystathionine + H2O <=> L-Cysteine + Ammonia + 2-Oxobutanoate (R01001, EC 4.4.1.1). Catalysed by cystathionine gamma-lyase: SCATT_31680.
- 7,8-Dihydroneopterin 3'-triphosphate <=> 6-Pyruvoyltetrahydropterin. 7,8-Dihydroneopterin 3'-triphosphate <=> 6-Pyruvoyltetrahydropterin + Triphosphate (R04286, EC 4.2.3.12). Catalysed by 6-pyruvoyltetrahydropterin/6-carboxytetrahydropterin synthase: SCATT_05780.
- N-Acetyl-D-mannosamine 6-phosphate <=> N-Acetylneuraminate 9-phosphate. N-Acetylneuraminate 9-phosphate + Orthophosphate <=> N-Acetyl-D-mannosamine 6-phosphate + Phosphoenolpyruvate + H2O (R04435, EC 2.5.1.56). Catalysed by N-acetylneuraminate synthase: SCATT_37620.
- D-Glyceraldehyde 3-phosphate <=> (5-Formylfuran-3-yl)methyl phosphate. (5-Formylfuran-3-yl)methyl phosphate + Orthophosphate + 2 H2O <=> 2 D-Glyceraldehyde 3-phosphate (R10935, EC 4.2.3.153). Catalysed by (5-formylfuran-3-yl)methyl phosphate synthase: SCATT_p16690.
- Very-long-chain acyl-CoA <=> Very-long-chain alpha-carboxyacyl-CoA. ATP + Very-long-chain acyl-CoA + HCO3- <=> ADP + Orthophosphate + Very-long-chain alpha-carboxyacyl-CoA (R13256, EC 6.4.1.-). Catalysed by acetyl-CoA/propionyl-CoA/long-chain acyl-CoA carboxylase, biotin carboxylase, biotin carboxyl carrier protein: SCATT_38040; propionyl-CoA/long-chain acyl-CoA carboxylase carboxyl transferase subunit: SCATT_38090; acyl-CoA carboxylase epsilon subunit: SCATT_38080.
- Trehalose monomycolate <=> Trehalose dimycolate. 2 Trehalose monomycolate <=> alpha,alpha-Trehalose + Trehalose dimycolate (R13277, EC 2.3.1.122). Catalysed by diacylglycerol O-acyltransferase / trehalose O-mycolyltransferase / mycolyltransferase Ag85: SCATT_02520.
- Trehalose monomycolate <=> mAGP. Trehalose monomycolate + AGP <=> alpha,alpha-Trehalose + mAGP (R13278, EC 2.3.1.-). Catalysed by diacylglycerol O-acyltransferase / trehalose O-mycolyltransferase / mycolyltransferase Ag85: SCATT_02520.
- Trehalose monomycolate + D-Glucose <=> Glucose monomycolate. Trehalose monomycolate + D-Glucose <=> alpha,alpha-Trehalose + Glucose monomycolate (R13280, EC 2.3.1.-). Catalysed by diacylglycerol O-acyltransferase / trehalose O-mycolyltransferase / mycolyltransferase Ag85: SCATT_02520.
- (2R)-3-Sulfolactate <=> 3-Sulfopyruvate. (2R)-3-Sulfolactate + NAD+ <=> 3-Sulfopyruvate + NADH + H+ (R07136, EC 1.1.1.37). Catalysed by malate dehydrogenase: SCATT_37030.
- Propanoyl-CoA <=> Propenoyl-CoA. Propanoyl-CoA + Oxygen <=> Propenoyl-CoA + Hydrogen peroxide (R12356, EC 1.3.3.6). Catalysed by acyl-CoA oxidase: SCATT_p05130.
- 3-Oxopropanoate <=> Acetyl-CoA. 3-Oxopropanoate + CoA + NAD+ <=> Acetyl-CoA + CO2 + NADH + H+ (R00705, EC 1.2.1.18, 1.2.1.27). Catalysed by malonate-semialdehyde dehydrogenase (acetylating) / methylmalonate-semialdehyde dehydrogenase: SCATT_44650.
- 3-Oxopropanoate <=> Acetyl-CoA. 3-Oxopropanoate + CoA + NADP+ <=> Acetyl-CoA + CO2 + NADPH + H+ (R00706, EC 1.2.1.18). Catalysed by malonate-semialdehyde dehydrogenase (acetylating) / methylmalonate-semialdehyde dehydrogenase: SCATT_44650.
- Octaketide bicyclic intermediate <=> (S)-Chiral alcohol. Octaketide bicyclic intermediate + NADPH + H+ <=> (S)-Chiral alcohol + NADP+ (R09306, EC 1.1.1.-). Catalysed by ketoreductase RED1: SCATT_p09860.
- (S)-Chiral alcohol <=> (S)-Hemiketal (R09307). Catalysed by ketoreductase RED1: SCATT_p09860.
- (S)-Hemiketal <=> (S)-DNPA. (S)-Hemiketal <=> (S)-DNPA + H2O (R09308, EC 4.2.1.-). Catalysed by ketoreductase RED1: SCATT_p09860.
- 5-Carboxymethyl-2-hydroxymuconate <=> 5-Carboxy-2-oxohept-3-enedioate (R04379, EC 5.3.3.10). Catalysed by 5-carboxymethyl-2-hydroxymuconate isomerase: SCATT_p11970, SCATT_p12260.
- L-Ribulose 5-phosphate <=> D-Xylulose 5-phosphate (R05850, EC 5.1.3.4). Catalysed by L-ribulose-5-phosphate 4-epimerase: SCATT_p05770.
- (GlcNAc)2 (Man)8 (Asn)1 <=> (GlcNAc)2 (Man)5 (Asn)1. G10694 + 3 H2O <=> G00012 + 3 D-Mannose (R12479, EC 3.2.1.113). Catalysed by mannosyl-oligosaccharide alpha-1,2-mannosidase: SCATT_48690.
- dTDP-3,4-dioxo-2,6-dideoxy-D-glucose <=> dTDP-4-oxo-2,6-dideoxy-D-allose. dTDP-3,4-dioxo-2,6-dideoxy-D-glucose + NADPH + H+ <=> dTDP-4-oxo-2,6-dideoxy-D-allose + NADP+ (R11051, EC 1.1.1.-). Catalysed by NDP-hexose C3-ketoreductase / dTDP-4-oxo-2-deoxy-alpha-D-pentos-2-ene 2,3-reductase: SCATT_p15380.
- L-Serine <=> Pyruvate. L-Serine <=> Pyruvate + Ammonia (R00220, EC 4.3.1.17, 4.3.1.19). Catalysed by L-serine dehydratase: SCATT_42860; threonine dehydratase: SCATT_38290.
- 3-Aminopropanal <=> beta-Alanine. 3-Aminopropanal + NAD+ + H2O <=> beta-Alanine + NADH + H+ (R00904, EC 1.2.1.3). Catalysed by aldehyde dehydrogenase (NAD+): SCATT_09150, SCATT_14190, SCATT_37930, SCATT_54090, SCATT_p02470, SCATT_p10990.
- L-Aspartate <=> (2S)-2-Nitrobutanedioate. L-Aspartate + 3 NADPH + 3 H+ + 3 Oxygen <=> (2S)-2-Nitrobutanedioate + 3 NADP+ + 4 H2O (R12907, EC 1.14.13.248). Catalysed by L-aspartate N-monooxygenase (nitrosuccinate-forming): SCATT_54770.
- (2S)-2-Nitrobutanedioate <=> Nitrite. (2S)-2-Nitrobutanedioate <=> Fumarate + Nitrite (R12947, EC 4.3.99.5). Catalysed by nitrosuccinate lyase: SCATT_54780.
- 8-Amino-7-(carboxyamino)nonanoate <=> Dethiobiotin. 8-Amino-7-(carboxyamino)nonanoate + ATP <=> Dethiobiotin + ADP + Orthophosphate (R12934, EC 6.3.3.3). Catalysed by dethiobiotin synthetase: SCATT_03620, SCATT_p04260.
- dTDP-glucose <=> dTDP-4-oxo-6-deoxy-D-glucose. dTDP-glucose <=> dTDP-4-oxo-6-deoxy-D-glucose + H2O (R06513, EC 4.2.1.46). Catalysed by dTDP-glucose 4,6-dehydratase: SCATT_24630, SCATT_51310.
- UDP-N-acetyl-alpha-D-glucosamine <=> UDP-N-acetyl-2-amino-2-deoxy-D-glucuronate. UDP-N-acetyl-alpha-D-glucosamine + 2 NAD+ + H2O <=> UDP-N-acetyl-2-amino-2-deoxy-D-glucuronate + 2 NADH + 2 H+ (R00421, EC 1.1.1.136). Catalysed by UDP-N-acetyl-D-glucosamine dehydrogenase: SCATT_36570, SCATT_p02600.
- Decaprenol phosphate + UDP-N-acetyl-D-glucosamine <=> GlcNAc-pyrophosphoryldecaprenol. UDP-N-acetyl-D-glucosamine + Decaprenol phosphate <=> UMP + GlcNAc-pyrophosphoryldecaprenol (R12075, EC 2.7.8.35). Catalysed by UDP-GlcNAc:undecaprenyl-phosphate/decaprenyl-phosphate GlcNAc-1-phosphate transferase: SCATT_41750.
- 1D-myo-Inositol 3-phosphate <=> myo-Inositol. 1D-myo-Inositol 3-phosphate + H2O <=> myo-Inositol + Orthophosphate (R01187, EC 3.1.3.25). Catalysed by myo-inositol-1(or 4)-monophosphatase: SCATT_46220, SCATT_p08800.
- L-Arginine <=> Agmatine. L-Arginine <=> Agmatine + CO2 (R00566, EC 4.1.1.19). Catalysed by arginine decarboxylase: SCATT_00350.
- 2-Oxo-2,3-dihydrofuran-5-acetate <=> 3-Oxoadipate. 2-Oxo-2,3-dihydrofuran-5-acetate + H2O <=> 3-Oxoadipate (R02991, EC 3.1.1.24). Catalysed by 3-oxoadipate enol-lactonase: SCATT_52740; 3-oxoadipate enol-lactonase / 4-carboxymuconolactone decarboxylase: SCATT_48230.
- 1-Acyl-sn-glycerol 3-phosphate <=> Phosphatidate. Phosphatidate + CoA <=> 1-Acyl-sn-glycerol 3-phosphate + Acyl-CoA (R02241, EC 2.3.1.51). Catalysed by 1-acyl-sn-glycerol-3-phosphate acyltransferase: SCATT_03450, SCATT_09600, SCATT_12490, SCATT_52540.
- 1,2-Diacyl-sn-glycerol <=> Triacylglycerol. Triacylglycerol + CoA <=> 1,2-Diacyl-sn-glycerol + Acyl-CoA (R02251, EC 2.3.1.20). Catalysed by wax synthase / diacylglycerol O-acyltransferase: SCATT_55930, SCATT_56100, SCATT_p05200; diacylglycerol O-acyltransferase / trehalose O-mycolyltransferase / mycolyltransferase Ag85: SCATT_02520.
- Monodechloroaminopyrrolnitrin <=> Aminopyrrolnitrin. Monodechloroaminopyrrolnitrin + FADH2 + Cl- + Oxygen + H+ <=> Aminopyrrolnitrin + FAD + 2 H2O (R11106, EC 1.14.19.-). Catalysed by tetracycline 7-halogenase / FADH2 O2-dependent halogenase: SCATT_55980.
- cis-4-Hydroxy-D-proline <=> 1-Pyrroline-4-hydroxy-2-carboxylate. cis-4-Hydroxy-D-proline + Acceptor <=> 1-Pyrroline-4-hydroxy-2-carboxylate + Reduced acceptor (R11428, EC 1.5.99.-). Catalysed by D-hydroxyproline dehydrogenase subunit beta: SCATT_p02810; D-hydroxyproline dehydrogenase subunit alpha: SCATT_p02790.
- 1-Pyrroline-4-hydroxy-2-carboxylate <=> 2,5-Dioxopentanoate. 1-Pyrroline-4-hydroxy-2-carboxylate + H2O <=> 2,5-Dioxopentanoate + Ammonia (R02280, EC 3.5.4.22). Catalysed by 1-pyrroline-4-hydroxy-2-carboxylate deaminase: SCATT_p02770.
- 2,5-Dioxopentanoate <=> 2-Oxoglutarate. 2,5-Dioxopentanoate + NADP+ + H2O <=> 2-Oxoglutarate + NADPH + H+ (R00264, EC 1.2.1.3). Catalysed by aldehyde dehydrogenase (NAD+): SCATT_09150, SCATT_14190, SCATT_37930, SCATT_54090, SCATT_p02470, SCATT_p10990.
- delta-Carotene <=> alpha-Carotene (R06962, EC 5.5.1.19). Catalysed by lycopene beta-cyclase: SCATT_p14970.
- Prephenate <=> 3-(4-Hydroxyphenyl)pyruvate. Prephenate + NAD+ <=> 3-(4-Hydroxyphenyl)pyruvate + CO2 + NADH + H+ (R01728, EC 1.3.1.12). Catalysed by prephenate dehydrogenase: SCATT_09620.
- Benzyl alcohol <=> Benzaldehyde. Benzyl alcohol + NAD+ <=> Benzaldehyde + NADH + H+ (R01763, EC 1.1.1.90). Catalysed by aryl-alcohol dehydrogenase: SCATT_p02560, SCATT_p16700.
- (S)-1-Pyrroline-5-carboxylate + Malonyl-CoA <=> (2S,5S)-trans-Carboxymethylproline. Malonyl-CoA + (S)-1-Pyrroline-5-carboxylate + H2O <=> CoA + (2S,5S)-trans-Carboxymethylproline + CO2 (R10485, EC 2.3.1.226). Catalysed by carboxymethylproline synthase: SCATT_p09110.
- (2S,5S)-trans-Carboxymethylproline <=> (3S,5S)-Carbapenam-3-carboxylic acid. ATP + (2S,5S)-trans-Carboxymethylproline <=> AMP + Diphosphate + (3S,5S)-Carbapenam-3-carboxylic acid (R10556, EC 6.3.3.6). Catalysed by carbapenam-3-carboxylate synthase: SCATT_p09030.
- L-Arogenate <=> L-Phenylalanine. L-Arogenate <=> L-Phenylalanine + H2O + CO2 (R00691, EC 4.2.1.51, 4.2.1.91). Catalysed by cyclohexadienyl dehydratase: SCATT_49590; prephenate dehydratase: SCATT_30110.
- N-Acetyl-D-mannosamine <=> N-Acetylneuraminate. N-Acetylneuraminate + Orthophosphate <=> N-Acetyl-D-mannosamine + Phosphoenolpyruvate + H2O (R01804, EC 2.5.1.56). Catalysed by N-acetylneuraminate synthase: SCATT_37620.
- L-Glutamate 5-semialdehyde <=> L-Glutamate. L-Glutamate 5-semialdehyde + NADP+ + H2O <=> L-Glutamate + NADPH + H+ (R13148, EC 1.2.1.88). Catalysed by 1-pyrroline-5-carboxylate dehydrogenase: SCATT_43400.
- O-Acetyl-L-serine + Hydrogen sulfide <=> L-Cysteine. O-Acetyl-L-serine + Hydrogen sulfide <=> L-Cysteine + Acetate (R00897, EC 2.5.1.47). Catalysed by cysteine synthase: SCATT_07880, SCATT_52110.
- L-Ornithine <=> Putrescine. L-Ornithine <=> Putrescine + CO2 (R00670, EC 4.1.1.17). Catalysed by ornithine decarboxylase: SCATT_p11550.
- Betaine aldehyde <=> Betaine. Betaine aldehyde + NAD+ + H2O <=> Betaine + NADH + 2 H+ (R02565, EC 1.2.1.8). Catalysed by betaine-aldehyde dehydrogenase: SCATT_37070, SCATT_44570, SCATT_44620.
- Betaine aldehyde <=> Betaine. Betaine aldehyde + NADP+ + H2O <=> Betaine + NADPH + 2 H+ (R02566, EC 1.2.1.8). Catalysed by betaine-aldehyde dehydrogenase: SCATT_37070, SCATT_44570, SCATT_44620.
- Starch <=> D-Glucose 1-phosphate. Starch + Orthophosphate <=> Amylose + D-Glucose 1-phosphate (R02111, EC 2.4.1.1). Catalysed by glycogen phosphorylase: SCATT_42450; 4-alpha-glucanotransferase: SCATT_17540.
- UDP-N-acetyl-alpha-D-glucosamine <=> UDP-N-acetyl-D-mannosamine (R00420, EC 5.1.3.14). Catalysed by UDP-N-acetylglucosamine 2-epimerase (non-hydrolysing): SCATT_58040.
- Hexadecanoic acid <=> Palmitoyl-CoA. ATP + Hexadecanoic acid + CoA <=> AMP + Palmitoyl-CoA + Diphosphate (R01280, EC 6.2.1.3). Catalysed by long-chain-fatty-acid---CoA ligase: SCATT_07590, SCATT_08990, SCATT_12590, SCATT_16050, SCATT_34540, SCATT_49050.
- Ubiquinone + NADH + H+ => Ubiquinol + NAD+. Ubiquinone + NADH + H+ + 4 H+ <=> Ubiquinol + NAD+ + 4 H+ (R11945, EC 7.1.1.2). Catalysed by NADH-quinone oxidoreductase subunit A: SCATT_34720, SCATT_34980; NADH-quinone oxidoreductase subunit B: SCATT_34730, SCATT_34990; NADH-quinone oxidoreductase subunit C: SCATT_34740, SCATT_35000; NADH-quinone oxidoreductase subunit D: SCATT_26200, SCATT_34750; NADH-quinone oxidoreductase subunit E: SCATT_34760; NADH-quinone oxidoreductase subunit F: SCATT_34770; NADH-quinone oxidoreductase subunit G: SCATT_34780; NADH-quinone oxidoreductase subunit H: SCATT_34790, SCATT_35010; NADH-quinone oxidoreductase subunit I: SCATT_34800, SCATT_35020; NADH-quinone oxidoreductase subunit J: SCATT_34810, SCATT_35030; NADH-quinone oxidoreductase subunit K: SCATT_34820, SCATT_35040; NADH-quinone oxidoreductase subunit L: SCATT_34830, SCATT_35050; NADH-quinone oxidoreductase subunit M: SCATT_34840, SCATT_35060; NADH-quinone oxidoreductase subunit N: SCATT_34850, SCATT_35070.
- D-Ribose 5-phosphate <=> 5-Phospho-alpha-D-ribose 1-diphosphate. ATP + D-Ribose 5-phosphate <=> AMP + 5-Phospho-alpha-D-ribose 1-diphosphate (R01049, EC 2.7.6.1). Catalysed by ribose-phosphate pyrophosphokinase: SCATT_21160.
- D-Ribose 5-phosphate + D-Glyceraldehyde 3-phosphate + L-Glutamine <=> Pyridoxal phosphate. D-Ribose 5-phosphate + D-Glyceraldehyde 3-phosphate + L-Glutamine <=> Pyridoxal phosphate + L-Glutamate + 3 H2O + Orthophosphate (R10089, EC 4.3.3.6). Catalysed by pyridoxal 5'-phosphate synthase pdxS subunit: SCATT_52970; pyridoxal 5'-phosphate synthase pdxT subunit: SCATT_52980.
- 2-Oxoadipate <=> Glutaryl-CoA. 2-Oxoadipate + CoA + NAD+ <=> Glutaryl-CoA + CO2 + NADH + H+ (R01933, EC 1.2.1.-). Catalysed by dihydrolipoyl dehydrogenase: SCATT_01230, SCATT_13010; 2-oxoglutarate dehydrogenase E2 component (dihydrolipoamide succinyltransferase): SCATT_p02480.
- Cadaverine <=> N-Hydroxycadaverine. Cadaverine + FADH2 + Oxygen <=> N-Hydroxycadaverine + FAD + H2O (R13598, EC 1.14.13.-). Catalysed by putrescine/cadaverine/1,3-diaminopropane N-hydroxylase: SCATT_11400, SCATT_p05040.
- Malonyl-[acyl-carrier protein] + Hexadecanoyl-[acp] <=> 3-Oxostearoyl-[acp]. Hexadecanoyl-[acp] + Malonyl-[acyl-carrier protein] <=> 3-Oxostearoyl-[acp] + Acyl-carrier protein + CO2 (R07762, EC 2.3.1.179). Catalysed by 3-oxoacyl-[acyl-carrier-protein] synthase II: SCATT_14950, SCATT_57600, SCATT_p04220.
- 3-Oxostearoyl-[acp] <=> (3R)-3-Hydroxyoctadecanoyl-[acyl-carrier protein]. 3-Oxostearoyl-[acp] + NADPH + H+ <=> (3R)-3-Hydroxyoctadecanoyl-[acyl-carrier protein] + NADP+ (R07763, EC 1.1.1.100). Catalysed by 3-oxoacyl-[acyl-carrier protein] reductase: SCATT_01630, SCATT_06900, SCATT_10240, SCATT_34520, SCATT_56190, SCATT_p04180, SCATT_p06490, SCATT_p11400.
- Retinol <=> Retinal. Retinol + NAD+ <=> Retinal + NADH + H+ (R02124, EC 1.1.1.1). Catalysed by S-(hydroxymethyl)glutathione dehydrogenase / alcohol dehydrogenase: SCATT_09170, SCATT_13950; alcohol dehydrogenase, propanol-preferring: SCATT_55310.
- CoA <=> Acyl-carrier protein. CoA + Apo-[acyl-carrier protein] <=> Adenosine 3',5'-bisphosphate + Acyl-carrier protein (R01625, EC 2.7.8.7, 2.7.8.-). Catalysed by holo-[acyl-carrier protein] synthase: SCATT_36240, SCATT_42560, SCATT_42660; enterobactin synthetase component D / holo-[acyl-carrier protein] synthase: SCATT_50760; 4'-phosphopantetheinyl transferase: SCATT_35650.
- Acetoacetyl-CoA <=> Acetoacetate. ATP + Acetoacetate + CoA <=> AMP + Diphosphate + Acetoacetyl-CoA (R01357, EC 6.2.1.16). Catalysed by acetoacetyl-CoA synthetase: SCATT_07310.
- Acetoacetyl-CoA <=> (S)-3-Hydroxybutanoyl-CoA. (S)-3-Hydroxybutanoyl-CoA + NADP+ <=> Acetoacetyl-CoA + NADPH + H+ (R01976, EC 1.1.1.157). Catalysed by 3-hydroxybutyryl-CoA dehydrogenase: SCATT_30530, SCATT_41900, SCATT_48550, SCATT_52050, SCATT_p03940, SCATT_p14340.
- (S)-3-Hydroxybutanoyl-CoA <=> (R)-3-Hydroxybutanoyl-CoA (R03276, EC 5.1.2.3). Catalysed by 3-hydroxyacyl-CoA dehydrogenase / enoyl-CoA hydratase / 3-hydroxybutyryl-CoA epimerase: SCATT_50990.
- Butanoyl-CoA <=> Crotonoyl-CoA. Butanoyl-CoA + NADP+ <=> Crotonoyl-CoA + NADPH + H+ (R09738, EC 1.3.1.86). Catalysed by crotonyl-CoA reductase: SCATT_01300, SCATT_32610, SCATT_48530, SCATT_57510.
- 3-Oxopropanoate <=> beta-Alanine. beta-Alanine + 2-Oxoglutarate <=> 3-Oxopropanoate + L-Glutamate (R00908, EC 2.6.1.19, 2.6.1.55). Catalysed by 4-aminobutyrate aminotransferase: SCATT_48370; 4-aminobutyrate aminotransferase / (S)-3-amino-2-methylpropionate transaminase / 5-aminovalerate transaminase: SCATT_44670; taurine---2-oxoglutarate transaminase: SCATT_33250.
- Propanoyl-CoA <=> Propanoyl phosphate. Propanoyl-CoA + Orthophosphate <=> Propanoyl phosphate + CoA (R00921, EC 2.3.1.8). Catalysed by phosphate acetyltransferase: SCATT_42320.
- Propanoyl-CoA <=> 2-Methylacetoacetyl-CoA. Propanoyl-CoA + Acetyl-CoA <=> CoA + 2-Methylacetoacetyl-CoA (R00927, EC 2.3.1.16). Catalysed by acetyl-CoA acyltransferase: SCATT_14460, SCATT_56210, SCATT_46760.
- Propanoyl-CoA <=> Enzyme N6-(S-propyldihydrolipoyl)lysine. Propanoyl-CoA + Enzyme N6-(dihydrolipoyl)lysine <=> CoA + Enzyme N6-(S-propyldihydrolipoyl)lysine (R10998, EC 2.3.1.168). Catalysed by 2-oxoisovalerate dehydrogenase E2 component (dihydrolipoyl transacylase): SCATT_30370, SCATT_30490.
- 2,5-Dichloro-4-oxohex-2-enedioate <=> 2,5-Dichloro-carboxymethylenebut-2-en-4-olide. 2,5-Dichloro-carboxymethylenebut-2-en-4-olide + H2O <=> 2,5-Dichloro-4-oxohex-2-enedioate (R06835, EC 3.1.1.45). Catalysed by carboxymethylenebutenolidase: SCATT_04810, SCATT_p09810.
- L-Glutamate <=> L-Glutamine. L-Glutamine + H2O <=> L-Glutamate + Ammonia (R00256, EC 3.5.1.2, 6.3.5.5). Catalysed by glutaminase: SCATT_p10840; carbamoyl-phosphate synthase large subunit: SCATT_53390; carbamoyl-phosphate synthase small subunit: SCATT_53380; phosphoribosylformylglycinamidine synthase subunit PurQ / glutaminase: SCATT_33400.
- L-Glutamate <=> D-Glutamate (R00260, EC 5.1.1.3). Catalysed by glutamate racemase: SCATT_07800.
- 2-Oxoglutarate <=> L-Glutamate. 2 L-Glutamate + NADP+ <=> L-Glutamine + 2-Oxoglutarate + NADPH + H+ (R00114, EC 1.4.1.13). Catalysed by glutamate synthase (NADPH) large chain: SCATT_11500; glutamate synthase (NADPH) small chain: SCATT_11490.
- L-Glutamate <=> (S)-1-Pyrroline-5-carboxylate. (S)-1-Pyrroline-5-carboxylate + NAD+ + 2 H2O <=> L-Glutamate + NADH + H+ (R00707, EC 1.2.1.88). Catalysed by 1-pyrroline-5-carboxylate dehydrogenase: SCATT_43400.
- 2-Oxoglutarate <=> L-Glutamate. L-Glutamate + NAD+ + H2O <=> 2-Oxoglutarate + Ammonia + NADH + H+ (R00243, EC 1.4.1.2). Catalysed by glutamate dehydrogenase: SCATT_19950.
- Glycine + 2-Oxoglutarate <=> Glyoxylate + L-Glutamate. Glycine + H2O + Oxygen <=> Glyoxylate + Ammonia + Hydrogen peroxide (R00366, EC 1.4.3.3). Catalysed by D-amino-acid oxidase: SCATT_28970, SCATT_41430, SCATT_p14710.
- Glyoxylate <=> 2-Hydroxy-3-oxopropanoate. 2 Glyoxylate <=> 2-Hydroxy-3-oxopropanoate + CO2 (R00013, EC 4.1.1.47). Catalysed by tartronate-semialdehyde synthase: SCATT_47650.
- (4R)-4-Hydroxy-2-oxoglutarate <=> L-erythro-4-Hydroxyglutamate. L-erythro-4-Hydroxyglutamate + 2-Oxoglutarate <=> (4R)-4-Hydroxy-2-oxoglutarate + L-Glutamate (R05052, EC 2.6.1.1). Catalysed by aspartate aminotransferase: SCATT_35470.
- L-erythro-4-Hydroxyglutamate <=> L-1-Pyrroline-3-hydroxy-5-carboxylate. L-1-Pyrroline-3-hydroxy-5-carboxylate + NAD+ + 2 H2O <=> L-erythro-4-Hydroxyglutamate + NADH + H+ (R04444, EC 1.2.1.88). Catalysed by 1-pyrroline-5-carboxylate dehydrogenase: SCATT_43400.
- L-erythro-4-Hydroxyglutamate <=> L-1-Pyrroline-3-hydroxy-5-carboxylate. L-1-Pyrroline-3-hydroxy-5-carboxylate + NADP+ + 2 H2O <=> L-erythro-4-Hydroxyglutamate + NADPH + H+ (R04445, EC 1.2.1.88). Catalysed by 1-pyrroline-5-carboxylate dehydrogenase: SCATT_43400.
- L-erythro-4-Hydroxyglutamate <=> L-4-Hydroxyglutamate semialdehyde. L-erythro-4-Hydroxyglutamate + NADH + H+ <=> L-4-Hydroxyglutamate semialdehyde + NAD+ + H2O (R05051, EC 1.2.1.88). Catalysed by 1-pyrroline-5-carboxylate dehydrogenase: SCATT_43400.
- Glyoxylate <=> Glycolate. Glycolate + Acceptor <=> Glyoxylate + Reduced acceptor (R00476, EC 1.1.99.14). Catalysed by glycolate dehydrogenase FAD-linked subunit: SCATT_19470.
- Hydroxypyruvate <=> 2-Hydroxy-3-oxopropanoate (R01394, EC 5.3.1.22). Catalysed by hydroxypyruvate isomerase: SCATT_47670, SCATT_p01040.
- Glycine <=> L-2-Amino-3-oxobutanoic acid. Acetyl-CoA + Glycine <=> CoA + L-2-Amino-3-oxobutanoic acid (R00371, EC 2.3.1.29). Catalysed by glycine C-acetyltransferase: SCATT_p06200.
- Glycine <=> L-Threonine. L-Threonine <=> Glycine + Acetaldehyde (R00751, EC 4.1.2.48). Catalysed by threonine aldolase: SCATT_08210.
- L-Threonine <=> L-2-Amino-3-oxobutanoic acid. L-Threonine + NAD+ <=> L-2-Amino-3-oxobutanoic acid + NADH + H+ (R01465, EC 1.1.1.103). Catalysed by threonine 3-dehydrogenase: SCATT_p06210.
- L-Aspartate <=> D-Aspartate (R00491, EC 5.1.1.13). Catalysed by aspartate racemase: SCATT_26630.
- (S)-Lactate <=> Acetate. (S)-Lactate + Oxygen <=> Acetate + CO2 + H2O (R00319, EC 1.13.12.4). Catalysed by lactate 2-monooxygenase: SCATT_00230.
- Acetate <=> Acetyl-CoA. ATP + Acetate + CoA <=> ADP + Acetyl-CoA + Orthophosphate (R00229, EC 6.2.1.13). Catalysed by acetate---CoA ligase (ADP-forming): SCATT_23500.
- Acetate <=> Acetyl adenylate. ATP + Acetate <=> Diphosphate + Acetyl adenylate (R00316, EC 6.2.1.1). Catalysed by acetyl-CoA synthetase: SCATT_28630, SCATT_47620.
- Acetyl adenylate <=> Acetyl-CoA. Acetyl adenylate + CoA <=> AMP + Acetyl-CoA (R00236, EC 6.2.1.1). Catalysed by acetyl-CoA synthetase: SCATT_28630, SCATT_47620.
- Acetaldehyde <=> Acetate. Acetaldehyde + NAD+ + H2O <=> Acetate + NADH + H+ (R00710, EC 1.2.1.3). Catalysed by aldehyde dehydrogenase (NAD+): SCATT_09150, SCATT_14190, SCATT_37930, SCATT_54090, SCATT_p02470, SCATT_p10990.
- Acetaldehyde <=> Acetate. Acetaldehyde + NADP+ + H2O <=> Acetate + NADPH + H+ (R00711, EC 1.2.1.-). Catalysed by aldehyde dehydrogenase: SCATT_09460.
- Acetyl phosphate <=> Acetate. Acetyl phosphate + H2O <=> Acetate + Orthophosphate (R00317, EC 3.6.1.7). Catalysed by acylphosphatase: SCATT_44030.
- Pyruvate <=> L-Cysteine. L-Cysteine + H2O <=> Hydrogen sulfide + Pyruvate + Ammonia (R00782, EC 4.4.1.1). Catalysed by cystathionine gamma-lyase: SCATT_31680.
- L-Cystine <=> Thiocysteine. L-Cystine + H2O <=> Pyruvate + Ammonia + Thiocysteine (R02408, EC 4.4.1.1). Catalysed by cystathionine gamma-lyase: SCATT_31680.
- L-Cysteate <=> 3-Sulfopyruvate. L-Cysteate + 2-Oxoglutarate <=> 3-Sulfopyruvate + L-Glutamate (R02433, EC 2.6.1.1). Catalysed by aspartate aminotransferase: SCATT_35470.
- D-Alanine <=> D-Alanyl-D-alanine. ATP + 2 D-Alanine <=> ADP + Orthophosphate + D-Alanyl-D-alanine (R01150, EC 6.3.2.4). Catalysed by D-alanine-D-alanine ligase: SCATT_43830.
- Pyruvate <=> Mercaptopyruvate. Mercaptopyruvate + Thioredoxin <=> Hydrogen sulfide + Pyruvate + Thioredoxin disulfide (R03105, EC 2.8.1.2). Catalysed by thiosulfate/3-mercaptopyruvate sulfurtransferase: SCATT_25370, SCATT_27250, SCATT_46150.
- Pyruvate <=> Acetate. Pyruvate + Ubiquinone + H2O <=> Acetate + Ubiquinol + CO2 (R03145, EC 1.2.5.1). Catalysed by pyruvate dehydrogenase (quinone): SCATT_01060, SCATT_48890, SCATT_p14030.
- 3-Sulfinylpyruvate <=> 3-Sulfino-L-alanine. 3-Sulfino-L-alanine + 2-Oxoglutarate <=> 3-Sulfinylpyruvate + L-Glutamate (R02619, EC 2.6.1.1). Catalysed by aspartate aminotransferase: SCATT_35470.
- L-Cysteine + [Enzyme]-cysteine <=> [Enzyme]-S-sulfanylcysteine. [Enzyme]-cysteine + L-Cysteine <=> [Enzyme]-S-sulfanylcysteine + L-Alanine (R07460, EC 2.8.1.7). Catalysed by cysteine desulfurase: SCATT_12820, SCATT_42970.
- 3-Sulfino-L-alanine <=> Hypotaurine. 3-Sulfino-L-alanine <=> Hypotaurine + CO2 (R02466, EC 4.1.1.15). Catalysed by glutamate decarboxylase: SCATT_p11640.
- Taurine <=> L-Cysteate. L-Cysteate <=> Taurine + CO2 (R01682, EC 4.1.1.15). Catalysed by glutamate decarboxylase: SCATT_p11640.
- Taurine <=> Sulfoacetaldehyde. Taurine + 2-Oxoglutarate <=> Sulfoacetaldehyde + L-Glutamate (R01684, EC 2.6.1.55). Catalysed by taurine---2-oxoglutarate transaminase: SCATT_33250.
- Mercaptopyruvate <=> L-Cysteine. L-Cysteine + 2-Oxoglutarate <=> Mercaptopyruvate + Glutamate (R00896, EC 2.6.1.1). Catalysed by aspartate aminotransferase: SCATT_35470.
- Phosphoenolpyruvate <=> Pyruvate. Nucleoside triphosphate + Pyruvate <=> NDP + Phosphoenolpyruvate (R02320, EC 2.7.1.40). Catalysed by pyruvate kinase: SCATT_11370, SCATT_42310.
- Phosphoenolpyruvate <=> Enolpyruvoyl-2-diphospho-5'-guanosine. Phosphoenolpyruvate + GTP <=> Enolpyruvoyl-2-diphospho-5'-guanosine + Diphosphate (R12646, EC 2.7.7.105). Catalysed by 2-phospho-L-lactate/phosphoenolpyruvate guanylyltransferase: SCATT_43810.
- Enolpyruvoyl-2-diphospho-5'-guanosine <=> Dehydro coenzyme F420-0. Enolpyruvoyl-2-diphospho-5'-guanosine + 7,8-Didemethyl-8-hydroxy-5-deazariboflavin <=> GMP + Dehydro coenzyme F420-0 (R12648, EC 2.7.8.28). Catalysed by LPPG:FO 2-phospho-L-lactate transferase: SCATT_20250.
- Dehydro coenzyme F420-0 <=> Coenzyme F420-0. Coenzyme F420-0 + FMN <=> Dehydro coenzyme F420-0 + Reduced FMN (R12720, EC 1.3.8.17). Catalysed by dehydro coenzyme F420 reductase / coenzyme F420-0:L-glutamate ligase / coenzyme F420-1:gamma-L-glutamate ligase: SCATT_20260.
- Oxaloacetate <=> L-Aspartate. L-Aspartate + H2O + Oxygen <=> Oxaloacetate + Ammonia + Hydrogen peroxide (R00357, EC 1.4.3.16). Catalysed by L-aspartate oxidase: SCATT_26100.
- 2-Oxoglutarate <=> Succinyl-CoA. 2-Oxoglutarate + CoA + NAD+ <=> Succinyl-CoA + CO2 + NADH + H+ (R08549, EC 1.2.1.105). Catalysed by dihydrolipoyl dehydrogenase: SCATT_01230, SCATT_13010; 2-oxoglutarate dehydrogenase E2 component (dihydrolipoamide succinyltransferase): SCATT_p02480; multifunctional 2-oxoglutarate metabolism enzyme: SCATT_41150.
- D-Glutamate <=> D-Glutamine. D-Glutamine + H2O <=> D-Glutamate + Ammonia (R01579, EC 3.5.1.2). Catalysed by glutaminase: SCATT_p10840; phosphoribosylformylglycinamidine synthase subunit PurQ / glutaminase: SCATT_33400.
